Pathway: Alanine, aspartate and glutamate metabolism - Acinetobacter sp. Z1
KEGG pathway acik00250
Organism: Acinetobacter sp. Z1 (Prokaryotes > Bacteria > other Gammaproteobacteria > Acinetobacter)
Genes are placed on KEGG's reference pathway by orthology. The organism may not use every step.
Only part of this genome's gene assignments is listed here.
Class: Metabolism > Amino acid metabolism

[Reactions]
* 4-Aminobutanoate <=> Succinate semialdehyde. 4-Aminobutanoate + 2-Oxoglutarate <=> Succinate semialdehyde + L-Glutamate (R01648, EC 2.6.1.19). Catalysed by 4-aminobutyrate aminotransferase: gabT (NGC85_01060).
* L-Glutamate <=> Ammonia + 2-Oxoglutarate. L-Glutamate + NADP+ + H2O <=> 2-Oxoglutarate + Ammonia + NADPH + H+ (R00248, EC 1.4.1.13, 1.4.1.4). Catalysed by glutamate dehydrogenase (NADP+): gdhA (NGC85_11830); glutamate synthase (NADPH) large chain: gltB (NGC85_01625).
* L-Glutamine + 2-Oxoglutarate => L-Glutamate. 2 L-Glutamate + NADP+ <=> L-Glutamine + 2-Oxoglutarate + NADPH + H+ (R00114, EC 1.4.1.13). Catalysed by glutamate synthase (NADPH) large chain: gltB.
* L-Glutamate => L-Glutamine. ATP + L-Glutamate + Ammonia <=> ADP + Orthophosphate + L-Glutamine (R00253, EC 6.3.1.2). Catalysed by glutamine synthetase: glnA (NGC85_11530).
* L-Glutamine => Ammonia + L-Glutamate. L-Glutamine + H2O <=> L-Glutamate + Ammonia (R00256, EC 6.3.5.5). Catalysed by carbamoyl-phosphate synthase large subunit: carB (NGC85_04340); carbamoyl-phosphate synthase small subunit: carA (NGC85_04345).
* L-Glutamine => Carbamoyl phosphate. 2 ATP + L-Glutamine + HCO3- + H2O <=> 2 ADP + Orthophosphate + L-Glutamate + Carbamoyl phosphate (R00575, EC 6.3.5.5). Catalysed by carbamoyl-phosphate synthase large subunit: carB; carbamoyl-phosphate synthase small subunit: carA.
* L-Glutamine => D-Glucosamine 6-phosphate. L-Glutamine + D-Fructose 6-phosphate <=> L-Glutamate + D-Glucosamine 6-phosphate (R00768, EC 2.6.1.16). Catalysed by glutamine---fructose-6-phosphate transaminase (isomerizing): glmS (NGC85_00350).
* L-Glutamine => 5-Phosphoribosylamine. 5-Phosphoribosylamine + Diphosphate + L-Glutamate <=> L-Glutamine + 5-Phospho-alpha-D-ribose 1-diphosphate + H2O (R01072, EC 2.4.2.14). Catalysed by amidophosphoribosyltransferase: purF (NGC85_09980).
* (S)-1-Pyrroline-5-carboxylate <=> L-Glutamate. (S)-1-Pyrroline-5-carboxylate + NAD+ + 2 H2O <=> L-Glutamate + NADH + H+ (R00707, EC 1.2.1.88). Catalysed by RHH-type transcriptional regulator, proline utilization regulon repressor / proline dehydrogenase / delta 1-pyrroline-5-carboxylate dehydrogenase: putA (NGC85_07240).
* (S)-1-Pyrroline-5-carboxylate <=> L-Glutamate. (S)-1-Pyrroline-5-carboxylate + NADP+ + 2 H2O <=> L-Glutamate + NADPH + H+ (R00708, EC 1.2.1.88). Catalysed by RHH-type transcriptional regulator, proline utilization regulon repressor / proline dehydrogenase / delta 1-pyrroline-5-carboxylate dehydrogenase: putA.
* L-Alanine <=> Pyruvate. L-Alanine + 2-Oxoglutarate <=> Pyruvate + L-Glutamate (R00258, EC 2.6.1.2). Catalysed by alanine-synthesizing transaminase: NGC85_09890.
* N6-(1,2-Dicarboxyethyl)-AMP => Fumarate. N6-(1,2-Dicarboxyethyl)-AMP <=> Fumarate + AMP (R01083, EC 4.3.2.2). Catalysed by adenylosuccinate lyase: purB (NGC85_11030).
* L-Aspartate => N-(L-Arginino)succinate. ATP + L-Citrulline + L-Aspartate <=> AMP + Diphosphate + N-(L-Arginino)succinate (R01954, EC 6.3.4.5). Catalysed by argininosuccinate synthase: argG (NGC85_10815).
* N-(L-Arginino)succinate => Fumarate. N-(L-Arginino)succinate <=> Fumarate + L-Arginine (R01086, EC 4.3.2.1). Catalysed by argininosuccinate lyase: argH (NGC85_15485).
